Amino acid metabolism: Lysine degradation in an organism or community that the file does not name
Subsystem of iMK_draft05 (jdtibochab/sensitivityAnalysis), a genome-scale metabolic model of an organism or community that the file does not name. It holds 5 reactions and 23 genes.
The model file names no subsystems; reactions are grouped by the subsystem or pathway that their identifiers have in BiGG, VMH, KEGG or MetaCyc, so a group may be only a fragment of its pathway.

- H2O + L 2 Aminoadipate 6 semialdehyde C6H11NO3 + NADP+ => 2 H+ + L 2 Aminoadipate C6H10NO4 + NADPH in the cytosol. L-aminoadipate-semialdehyde dehydrogenase (NADPH), encoded by CylT016100-RA. Reaction included by getModelFromHomology
- 2-Oxoglutarate + L 2 Aminoadipate C6H10NO4 => 2 Oxoadipate C6H6O5 + L-Glutamate in the cytosol. 2 aminoadipate transaminase (EC 2.6.1.39), encoded by CylT000020-RA or CylT002080-RA or CylT005740-RA or CylT007586-RA or CylT010900-RA or CylT019440-RA or CylT019720-RA or CylT026403-RA or CylT027865-RA or CylT029450-RA. Reaction included by getModelFromHomology
- H2O + L 2 Aminoadipate 6 semialdehyde C6H11NO3 + NAD+ => 2 H+ + L 2 Aminoadipate C6H10NO4 + NADH in the cytosol. L-aminoadipate-semialdehyde dehydrogenase (NADH) (EC 1.2.1.31), encoded by CylT016100-RA. Reaction included by getModelFromHomology
- 2 Oxoadipate C6H6O5 + CoA + NAD+ => CO2 + Glutaryl-CoA mitochondria + NADH in the mitochondria. 2-Oxoadipate:lipoamde 2-oxidoreductase(decarboxylating and acceptor-succinylating) (mitochondria) (EC 1.2.1.52, 1.2.4.2, 1.8.1.4, 2.3.1.61), encoded by CylT004014-RA or CylT005908-RA or CylT007362-RA or CylT011303-RA or (CylT013049-RA and CylT004013-RA) or CylT005113-RA or CylT007362-RA or CylT011303-RA or CylT013048-RA or CylT018361-RA. Reaction included by getModelFromHomology
- FAD + Glutaryl-CoA mitochondria + H+ => CO2 + Crotonoyl-CoA + FADH2 in the mitochondria. Glutaryl-CoA dehydrogenase (mitochondria) (EC 1.3.8.6, 1.3.99.7), encoded by CylT004414-RA or CylT004777-RA or CylT007395-RA. Reaction included by getModelFromHomology

Genes: CylT016100-RA, CylT004014-RA, CylT005908-RA, CylT007362-RA, CylT011303-RA, CylT013049-RA, CylT004013-RA, CylT005113-RA, CylT013048-RA, CylT018361-RA, CylT004414-RA, CylT004777-RA, CylT007395-RA, CylT000020-RA, CylT002080-RA, CylT005740-RA, CylT007586-RA, CylT010900-RA, CylT019440-RA, CylT019720-RA, CylT026403-RA, CylT027865-RA, CylT029450-RA